One subsystem of Pseudomonas_aeruginosa_T52373_SEED_model (liaochen1988/Source_code_for_Pseudomonas_Metabolomics_Paper), a genome-scale metabolic model of Pseudomonas aeruginosa: 6 reactions and 5 genes.
The model file names no subsystems; reactions are grouped by the subsystem or pathway that their identifiers have in BiGG, VMH, KEGG or MetaCyc, so a group may be only a fragment of its pathway.

- ATP + Toxopyrimidine <=> ADP + H+ + 4-Amino-5-phosphomethyl-2-methylpyrimidine in the cytosol_0. ATP:4-amino-5-hydroxymethyl-2-methylpyrimidine 5-phosphotransferase (EC 2.7.1.49), encoded by fig|287.6632.peg.1011.
- ATP + H+ + 4-Amino-5-phosphomethyl-2-methylpyrimidine <=> ADP + 4-Amino-2-methyl-5-diphosphomethylpyrimidine in the cytosol_0. ATP:4-amino-2-methyl-5-phosphomethylpyrimidine phosphotransferase (EC 2.7.4.7), encoded by fig|287.6632.peg.1011.
- 4-Methyl-5--2-phosphoethyl-thiazole + 4-Amino-2-methyl-5-diphosphomethylpyrimidine <=> PPi + Thiamine phosphate in the cytosol_0. 2 methyl 4 amino 5 hydroxymethylpyrimidine diphosphate 4 methyl 5 2 phosphoethyl thiazole 2 methyl 4 aminopyridine 5 methenyltransferase (EC 2.5.1.3), encoded by fig|287.6632.peg.1010.
- ATP + H+ + Thiamine phosphate <=> ADP + TPP in the cytosol_0. ATP:thiamin-phosphate phosphotransferase (EC 2.7.4.16), encoded by fig|287.6632.peg.934.
- Glycine => 3 H+ + Iminoglycine in the cytosol_0. glycine oxidase (EC 1.4.3.19), encoded by fig|287.6632.peg.4833.
- Pyruvate + H+ + Glyceraldehyde3-phosphate => CO2 + 1-deoxy-D-xylulose5-phosphate in the cytosol_0. 1-Deoxy-D-xylulose-5-phosphate pyruvate-lyase (carboxylating) (EC 2.2.1.7), encoded by fig|287.6632.peg.941.

Subsystem: Thiamine metabolism